100_or_mb1_mdr_rdr_dp_mb2_lib_bz_fix (JorgeAEP/JorgeEspejel_MasterThesis): Purine metabolism
Organism: an organism or community that the file does not name
9 reactions and 7 genes.
The model file names no subsystems; reactions are grouped by the subsystem or pathway that their identifiers have in BiGG, VMH, KEGG or MetaCyc, so a group may be only a fragment of its pathway.

- DGDP + H+ + Phosphoenolpyruvate => DGTP + Pyruvate in the cytosol. DGTP:pyruvate 2-O-phosphotransferase, cytosol (EC 2.7.1.40), encoded by DNMBOK_00657.
- ADP + ATP + 4 H+ => P1,P3-Bis(5-adenosyl) triphosphate + Diphosphate in the cytosol. AP3S, encoded by DNMBOK_01533.
- H2O + P1,P3-Bis(5-adenosyl) triphosphate => ADP + AMP + 5 H+ in the cytosol. TPHAP, no gene assigned.
- ATP + Deoxyadenosine => ADP + DAMP + H+ in the cytosol. Deoxyadenosine kinase (EC 2.7.1.145, 2.7.1.74, 2.7.1.76), encoded by DNMBOK_01004.
- ATP + Deoxyguanosine => ADP + DGMP + H+ in the cytosol. Deoxyguanosine kinase (EC 2.7.1.113, 2.7.1.145, 2.7.1.74), encoded by DNMBOK_00259 or DNMBOK_01256 or DNMBOK_01004 or DNMBOK_01256.
- ATP + GTP + 6 H+ => AMP + PppGpp in the cytosol. GDPDPKE, no gene assigned.
- H2O + PppGpp => 8 H+ + Phosphate + Guanosine 3',5'-bis(diphosphate) in the cytosol. GDTPR, encoded by DNMBOK_03903.
- ATP + IDP <=> ADP + ITP in the cytosol. Nucleoside diphosphate kinase  ATPIDP (EC 2.7.4.6), encoded by DNMBOK_04469.
- DADP + H+ + Phosphoenolpyruvate => DATP + Pyruvate in the cytosol. DATP:pyruvate O2-phosphotransferase Purine metabolism EC:2.7.1.40, encoded by DNMBOK_00657.

Genes: DNMBOK_00657, DNMBOK_01533, DNMBOK_01004, DNMBOK_00259, DNMBOK_01256, DNMBOK_03903, DNMBOK_04469